Cardiolipin Biosynthesis CL(i-12:0/a-13:0/18:2(9Z,11Z)/a-15:0)[rac] (SMP0356485)

Organism: Homo sapiens
Category: Metabolite Pathway / Metabolic

Description:
Cardiolipin (CL) is an important component of the inner mitochondrial membrane where it constitutes about 20% of the total lipid composition. It is essential for the optimal function of numerous enzymes that are involved in mitochondrial energy metabolism (Wikipedia). Cardiolipin biosynthesis occurs mainly in the mitochondria, but there also exists an alternative synthesis route for CDP-diacylglycerol that takes place in the endoplasmic reticulum. This second route may supplement this pathway. All membrane-localized enzymes are coloured dark green in the image. First, dihydroxyacetone phosphate (or glycerone phosphate) from glycolysis is used by the cytosolic enzyme glycerol-3-phosphate dehydrogenase [NAD(+)] to synthesize sn-glycerol 3-phosphate. Second, the mitochondrial outer membrane enzyme glycerol-3-phosphate acyltransferase esterifies an acyl-group to the sn-1 position of sn-glycerol 3-phosphate to form 1-acyl-sn-glycerol 3-phosphate (lysophosphatidic acid or LPA). Third, the enzyme 1-acyl-sn-glycerol-3-phosphate acyltransferase converts LPA into phosphatidic acid (PA or 1,2-diacyl-sn-glycerol 3-phosphate) by esterifying an acyl-group to the sn-2 position of the glycerol backbone. PA is then transferred to the inner mitochondrial membrane to continue cardiolipin synthesis. Fourth, magnesium-dependent phosphatidate cytidylyltransferase catalyzes the conversion of PA into CDP-diacylglycerol. Fifth, CDP-diacylglycerol--glycerol-3-phosphate 3-phosphatidyltransferase synthesizes phosphatidylglycerophosphate (PGP). Sixth, phosphatidylglycerophosphatase and protein-tyrosine phosphatase dephosphorylates PGP to form phosphatidylglycerol (PG). Last, cardiolipin synthase catalyzes the synthesis of cardiolipin by transferring a phosphatidyl group from a second CDP-diacylglycerol to PG. It requires a divalent metal cation cofactor.

Proteins:
Glycerol-3-phosphate dehydrogenase [NAD(+)], cytoplasmic (GPD1, P21695); 1-Acyl-sn-glycerol-3-phosphate acyltransferase epsilon (AGPAT5, Q9NUQ2); Phosphatidate cytidylyltransferase 2 (CDS2, O95674); CDP-diacylglycerol--glycerol-3-phosphate 3-phosphatidyltransferase, mitochondrial (PGS1, Q32NB8); Phosphatidylglycerophosphatase and protein-tyrosine phosphatase 1 (PTPMT1, Q8WUK0); Cardiolipin synthase (CRLS1, Q9UJA2); Glycerol-3-phosphate acyltransferase

Genes in the diagram:
GPAM

Metabolites:
Anteisotridecanoyl-CoA; CDP-DG(18:2(9Z,11Z)/a-15:0); CDP-DG(i-12:0/a-13:0); Coenzyme A; Cytidine monophosphate; Cytidine triphosphate; Dihydroxyacetone phosphate; Glycerol 3-phosphate; Hydrogen Ion; Isododecanoyl-CoA; LysoPA(i-12:0/0:0); NAD; NADH; PA(i-12:0/a-13:0); PG(16:0/16:0); PGP(i-12:0/a-13:0); Phosphate; Pyrophosphate; Water

Reactions among these elements:
1. Dihydroxyacetone phosphate + NADH => Glycerol 3-phosphate + NAD; catalysed by Glycerol-3-phosphate dehydrogenase [NAD(+)], cytoplasmic (GPD1)
2. Isododecanoyl-CoA + Glycerol 3-phosphate => Coenzyme A + LysoPA(i-12:0/0:0); catalysed by Glycerol-3-phosphate acyltransferase (GPAM)
3. LysoPA(i-12:0/0:0) + Anteisotridecanoyl-CoA => PA(i-12:0/a-13:0) + Coenzyme A; catalysed by 1-Acyl-sn-glycerol-3-phosphate acyltransferase epsilon (AGPAT5)
4. Cytidine triphosphate + PA(i-12:0/a-13:0) => Pyrophosphate + CDP-DG(i-12:0/a-13:0); catalysed by Phosphatidate cytidylyltransferase 2 (CDS2)
5. CDP-DG(i-12:0/a-13:0) + Glycerol 3-phosphate => PGP(i-12:0/a-13:0) + Cytidine monophosphate; catalysed by CDP-diacylglycerol--glycerol-3-phosphate 3-phosphatidyltransferase, mitochondrial (PGS1)

References:
PMID 16678169, PMID 21173190, PMID 22409430, PMID 16460752, PMID 24549054, PMID 7772607, PMID 14702039, PMID 17974005